One subsystem of Path2Models BMID000000142428, a genome-scale metabolic model of Acinetobacter baumannii (strain TCDC-AB0715): 25 reactions and 17 genes.
The model assigns no subsystems; reactions are grouped by the KEGG pathway of their KEGG reaction, so a group may be only a fragment of its pathway. Arrows are two-way because the pipeline did not curate directions.

1. CDP-diacylglycerol:L-serine 3-phosphatidyltransferase, EC 2.7.8.8
   H(+) + CMP + 3-sn-phosphatidyl-L-serine <=> a CDP-diacylglycerol + L-serine  (intracellular)
   Genes: ABTW07_3432
   KEGG R01800

2. CTP:phosphatidate cytidyltransferase, EC 2.7.7.41
   H(+) + diphosphate(3-) + a CDP-diacylglycerol <=> H(+) + a 1,2-diacylglycerol-3-phosphate + CTP(3-)  (intracellular)
   Genes: ABTW07_2301
   KEGG R01799

3. acyl-CoA:1-acyl-sn-glycerol-3-phosphate 2-O-acyltransferase, EC 2.3.1.51
   a 1,2-diacylglycerol-3-phosphate + CoA <=> 1-acyl-sn-glycerol 3-phosphate + acyl-CoA  (intracellular)
   Genes: ABTW07_3407
   KEGG R02241

4. acyl-CoA:sn-glycerol-3-phosphate 1-O-acyltransferase, EC 2.3.1.15
   CoA + 1-acyl-sn-glycerol 3-phosphate <=> acyl-CoA + sn-glycerol 3-phosphate(2-)  (intracellular)
   Genes: ABTW07_3503
   KEGG R00851

5. Phosphatidylglycerol cholinephosphohydrolase, EC 3.1.4.3
   H2O + sn-glycerol 3-phosphate(2-) <=> H(+) + 1,2-diacyl-sn-glycerol + sn-glycerol 3-phosphate(2-)  (intracellular)
   Genes: ABTW07_0072 or ABTW07_2446
   KEGG R02027

6. ATP:1,2-diacylglycerol 3-phosphotransferase, EC 2.7.1.107
   H(+) + a 1,2-diacylglycerol-3-phosphate + ADP <=> ATP + 1,2-diacyl-sn-glycerol  (intracellular)
   Genes: ABTW07_3127
   KEGG R02240

7. Phosphatidylcholine cholinephosphohydrolase, EC 3.1.4.3
   H(+) + choline phosphate + 1,2-diacyl-sn-glycerol <=> a 1,2-diacyl-sn-glycero-3-phosphocholine + H2O  (intracellular)
   Genes: ABTW07_0072 or ABTW07_2446
   KEGG R01312

8. Phosphatidylcholine 1-acylhydrolase, EC 3.1.1.32
   H(+) + 2-acylglycerophosphocholine + fatty acid anion <=> H(+) + a 1,2-diacyl-sn-glycero-3-phosphocholine + H2O  (intracellular)
   Genes: ABTW07_2242
   KEGG R01314, R01316

9. Phosphatidylcholine 2-acylhydrolase, EC 3.1.1.4
   H(+) + fatty acid anion + 1-acylglycerophosphocholine <=> H(+) + a 1,2-diacyl-sn-glycero-3-phosphocholine + H2O  (intracellular)
   Genes: ABTW07_2242
   KEGG R01313, R01315

10. Phosphatidylethanolamine ethanolaminephosphohydrolase, EC 3.1.4.3
   H2O + sn-glycero-3-phosphoethanolamine zwitterion <=> phosphoethanolamine + 1,2-diacyl-sn-glycerol  (intracellular)
   Genes: ABTW07_0072 or ABTW07_2446
   KEGG R02052

11. 1,2-diacyl-sn-glycerol 3-phosphate phosphohydrolase, EC 3.1.3.4, 3.1.3.81
   1,2-diacyl-sn-glycerol + phosphate <=> a 1,2-diacylglycerol-3-phosphate + H2O  (intracellular)
   Genes: ABTW07_3127
   KEGG R02239

12. CTP:1,2-diacyl-sn-glycerol 3-phosphotransferase, EC 2.7.1.174
   H(+) + a 1,2-diacylglycerol-3-phosphate + CDP <=> 1,2-diacyl-sn-glycerol + CTP(3-)  (intracellular)
   Genes: ABTW07_3127
   KEGG R09944

13. sn-Glycero-3-phosphoethanolamine glycerophosphohydrolase, EC 3.1.4.2, 3.1.4.46
   H2O + sn-glycero-3-phosphoethanolamine zwitterion <=> H(+) + ethanolamine + sn-glycerol 3-phosphate(2-)  (intracellular)
   Genes: ABTW07_3125 or ABTW07_3346
   KEGG R01470

14. ethanolamine ammonia-lyase (acetaldehyde-forming), EC 4.3.1.7
   NH4(+) + acetaldehyde <=> ethanolamine  (intracellular)
   Genes: ABTW07_2497 or ABTW07_2498
   KEGG R00749

15. L-1-phosphatidylethanolamine:L-serine phosphatidyltransferase, EC 2.7.8.29
   ethanolamine + 3-sn-phosphatidyl-L-serine <=> sn-glycero-3-phosphoethanolamine zwitterion + L-serine  (intracellular)
   Genes: ABTW07_3787
   KEGG R07376

16. Phosphatidylethanolamine 2-acylhydrolase, EC 3.1.1.4
   H2O + sn-glycero-3-phosphoethanolamine zwitterion <=> H(+) + fatty acid anion + 1-acyl-sn-glycero-3-phosphoethanolamine  (intracellular)
   Genes: ABTW07_2242
   KEGG R02053

17. Phosphatidylserine 1-acylhydrolase, EC 3.1.1.32
   H2O + 3-sn-phosphatidyl-L-serine <=> 2-acyl-sn-glycero-3-phosphoserine + fatty acid anion  (intracellular)
   Genes: ABTW07_2242
   KEGG R04034

18. Phosphatidylethanolamine 1-acylhydrolase, EC 3.1.1.32
   H2O + sn-glycero-3-phosphoethanolamine zwitterion <=> H(+) + fatty acid anion + 2-acyl-sn-glycero-3-phosphoethanolamine  (intracellular)
   Genes: ABTW07_2242
   KEGG R02054

19. Phsophatidyl-L-serine carboxy-lyase, EC 4.1.1.65
   H(+) + 3-sn-phosphatidyl-L-serine <=> CO(2) + sn-glycero-3-phosphoethanolamine zwitterion  (intracellular)
   Genes: ABTW07_3787
   KEGG R02055

20. sn-Glycerol-3-phosphate:NAD+ 2-oxidoreductase, EC 1.1.1.261, 1.1.1.8, 1.1.1.94
   H(+) + NADH(2-) + glycerone phosphate <=> sn-glycerol 3-phosphate(2-) + NAD(+)  (intracellular)
   Genes: ABTW07_2650
   KEGG R00842

21. sn-Glycerol-3-phosphate:NADP+ 2-oxidoreductase, EC 1.1.1.261, 1.1.1.94
   H(+) + NADPH + glycerone phosphate <=> NADP(+) + sn-glycerol 3-phosphate(2-)  (intracellular)
   Genes: ABTW07_2650
   KEGG R00844

22. sn-Glycerol-3-phosphate:(acceptor) 2-oxidoreductase, EC 1.1.5.3, 1.1.99.5
   H(+) + sn-glycerol 3-phosphate(2-) + FAD <=> H(+) + FADH2 + glycerone phosphate  (intracellular)
   Genes: ABTW07_3134
   KEGG R00848

23. Phosphatidylglycerophosphate phosphohydrolase, EC 3.1.3.27
   H2O + 3-(3-sn-phosphatidyl)-sn-glycerol 1-phosphate <=> sn-glycerol 3-phosphate(2-) + phosphate  (intracellular)
   Genes: ABTW07_3799
   KEGG R02029

24. sn-Glycero-3-phosphocholine glycerophosphohydrolase, EC 3.1.4.2, 3.1.4.46
   H2O + L-alpha-glycerophosphocholine <=> H(+) + sn-glycerol 3-phosphate(2-) + choline  (intracellular)
   Genes: ABTW07_3125 or ABTW07_3346
   KEGG R01030

25. CDP-diacylglycerol:sn-glycerol-3-phosphate 3-phosphatidyltransferase, EC 2.7.8.5
   H(+) + CMP + 3-(3-sn-phosphatidyl)-sn-glycerol 1-phosphate <=> a CDP-diacylglycerol + sn-glycerol 3-phosphate(2-)  (intracellular)
   Genes: ABTW07_0358
   KEGG R01801

Subsystem: Glycerophospholipid metabolism